# Biosynthesis of various plant secondary metabolites - Sulfolobus acidocaldarius N8
KEGG pathway sacn00999
Organism: Sulfolobus acidocaldarius N8 (Prokaryotes > Archaea > Thermoproteota > Sulfolobus)
The steps and any description are KEGG's general ones. This genome's genes are matched to them by orthology.
Only part of this genome's gene assignments is listed here.
Class: Metabolism > Biosynthesis of other secondary metabolites

[Reactions]
- L-Methionine => S-Adenosyl-L-methionine. Orthophosphate + Diphosphate + S-Adenosyl-L-methionine <=> ATP + L-Methionine + H2O (R00177, EC 2.5.1.6). Catalysed by S-adenosylmethionine synthetase: SacN8_03870.
- 3-Dehydroshikimate => 3,5-Dehydroshikimate. 3-Dehydroshikimate + NADP+ <=> 3,5-Dehydroshikimate + NADPH + H+ (R12885, EC 1.1.1.25). Catalysed by shikimate dehydrogenase: SacN8_00885.
